# Glycine, serine and threonine metabolism - Acinetobacter sp. A1-4-2
KEGG pathway acaz00260
Organism: Acinetobacter sp. A1-4-2 (Prokaryotes > Bacteria > other Gammaproteobacteria > Acinetobacter)
The steps and any description are KEGG's general ones. This genome's genes are matched to them by orthology.
Only part of this genome's gene assignments is listed here.
Class: Metabolism > Amino acid metabolism

Threonine biosynthesis, aspartate => homoserine => threonine (module M00018, partly present):
(1) L-Aspartate => 4-Phospho-L-aspartate. Reaction R00480.
(2) 4-Phospho-L-aspartate => L-Aspartate 4-semialdehyde. L-Aspartate 4-semialdehyde + Orthophosphate + NADP+ <=> 4-Phospho-L-aspartate + NADPH + H+ (R02291, EC 1.2.1.11). Catalysed by aspartate-semialdehyde dehydrogenase: asd (ABJ384_12735).
(3) L-Aspartate 4-semialdehyde <=> L-Homoserine. Reaction R01773 or R01775.
(4) L-Homoserine => O-Phospho-L-homoserine. ATP + L-Homoserine <=> ADP + O-Phospho-L-homoserine (R01771, EC 2.7.1.39). Catalysed by phosphoserine / homoserine phosphotransferase: thrH (ABJ384_11235).
(5) O-Phospho-L-homoserine => L-Threonine. O-Phospho-L-homoserine + H2O <=> L-Threonine + Orthophosphate (R01466, EC 4.2.3.1). Catalysed by threonine synthase: thrC (ABJ384_13540).

Serine biosynthesis, glycerate-3P => serine (module M00020, partly present):
(1) 3-Phospho-D-glycerate <=> 3-Phosphonooxypyruvate. Reaction R01513.
(2) 3-Phosphonooxypyruvate <=> O-Phospho-L-serine. O-Phospho-L-serine + 2-Oxoglutarate <=> 3-Phosphonooxypyruvate + L-Glutamate (R04173, EC 2.6.1.52). Catalysed by phosphoserine aminotransferase: serC (ABJ384_09985).
(3) O-Phospho-L-serine => L-Serine. O-Phospho-L-serine + H2O <=> L-Serine + Orthophosphate (R00582, EC 3.1.3.3). Catalysed by phosphoserine phosphatase: serB (ABJ384_00325); phosphoserine / homoserine phosphotransferase: thrH.

Further reactions:
  Glycine <=> L-Serine. 5,10-Methylenetetrahydrofolate + Glycine + H2O <=> Tetrahydrofolate + L-Serine (R00945, EC 2.1.2.1). Catalysed by glycine hydroxymethyltransferase: glyA (ABJ384_05460).
  L-Serine => Pyruvate. L-Serine <=> Pyruvate + Ammonia (R00220, EC 4.3.1.19). Catalysed by threonine dehydratase: ilvA (ABJ384_06725).
  L-Threonine => 2-Oxobutanoate. L-Threonine <=> 2-Oxobutanoate + Ammonia (R00996, EC 4.3.1.19). Catalysed by threonine dehydratase: ilvA.
  L-Serine => L-Tryptophan. L-Serine + Indoleglycerol phosphate <=> L-Tryptophan + D-Glyceraldehyde 3-phosphate + H2O (R02722, EC 4.2.1.20). Catalysed by tryptophan synthase alpha chain: trpA (ABJ384_02930).
  2-Phospho-D-glycerate <=> 3-Phospho-D-glycerate (R01518, EC 5.4.2.12). Catalysed by 2,3-bisphosphoglycerate-independent phosphoglycerate mutase: gpmI (ABJ384_13570).

Other genes on the map:
  gcvH (ABJ384_07320): glycine cleavage system H protein [K02437]
